ROS detoxification in Homo sapiens
Subsystem of SYNPD (opencobra/COBRA.papers), a genome-scale metabolic model of Homo sapiens. It holds 3 reactions and 3 genes.

- 2 Hydrogen Peroxide → 2 H2O + Oxygen in the mitochondrion. Catalase (EC 1.11.1.6), encoded by CAT. PMID 1657986, 3755525.
- 2 H+ + 2 Superoxide → Oxygen + Hydrogen Peroxide in the mitochondrion. Superoxide Dismutase (EC 1.15.1.1), encoded by SOD2. PMID 12649272, 9376114. TV (8-15-2003)
- 2 H+ + 2 Superoxide → Oxygen + Hydrogen Peroxide in the cytosol. Superoxide Dismutase (EC 1.15.1.1), encoded by SOD1. PMID 1332049, 3889846.

Genes: CAT, SOD2, SOD1